CH8-bin.22 (IdunBurgos/Enrichment_cultures_GEM_analysis): Valine, leucine, and isoleucine metabolism
Organism: an organism or community that the file does not name
14 reactions and 10 genes.
The model file names no subsystems; reactions are grouped by the subsystem or pathway that their identifiers have in BiGG, VMH, KEGG or MetaCyc, so a group may be only a fragment of its pathway.

reaction | equation | compartment | EC | gene rule | PMID
2-aceto-2-hydroxybutanoate synthase | 2-Oxobutanoate + H+ + Pyruvate -> (S)-2-Aceto-2-hydroxybutanoate + CO2 | cytosol | 2.2.1.6 | gene1499 or gene1500 or (gene1499 and gene1500) | -
Ketol-acid reductoisomerase (2-Acetolactate) | (S)-2-Aceto-2-hydroxybutanoate + H+ + NADPH <-> (R)-2,3-Dihydroxy-3-methylpentanoate + NADP+ | cytosol | 1.1.1.86 | gene4 | -
Dihydroxy-acid dehydratase (2,3-dihydroxy-3-methylpentanoate) | (R)-2,3-Dihydroxy-3-methylpentanoate -> (S)-3-Methyl-2-oxopentanoate + H2O | cytosol | 4.2.1.9 | gene917 | -
Isoleucine transaminase | 2-Oxoglutarate + L-Isoleucine <-> (S)-3-Methyl-2-oxopentanoate + L-Glutamate | cytosol | 2.6.1.42 | gene376 | -
Leucine transaminase | 2-Oxoglutarate + L-Leucine <-> 4-Methyl-2-oxopentanoate + L-Glutamate | cytosol | 2.6.1.42, 2.6.1.6, 2.6.1.67 | gene376 | -
Valine transaminase | 2-Oxoglutarate + L-Valine <-> 3-Methyl-2-oxobutanoate + L-Glutamate | cytosol | 2.6.1.42, 2.6.1.6 | gene376 | -
2-isopropylmalate synthase | 3-Methyl-2-oxobutanoate + Acetyl-CoA + H2O -> 3-Carboxy-3-hydroxy-4-methylpentanoate + CoA + H+ | cytosol | 2.3.3.13 | gene1215 or gene913 | -
2-isopropylmalate hydratase | 2-Isopropylmaleate + H2O <-> 3-Carboxy-3-hydroxy-4-methylpentanoate | cytosol | 4.2.1.33 | gene908 and gene909 | -
Acetolactate synthase | H+ + 2 Pyruvate -> (S)-2-Acetolactate + CO2 | cytosol | 2.2.1.6 | gene1499 or gene1500 or (gene1499 and gene1500) | -
Ketol-acid reductoisomerase (2,3-dihydroxy-3-methylbutanoate) | (R)-2,3-Dihydroxy-3-methylbutanoate + NADP+ <-> (S)-2-Acetolactate + H+ + NADPH | cytosol | 1.1.1.383, 1.1.1.86 | gene4 | -
Dihydroxy-acid dehydratase (2,3-dihydroxy-3-methylbutanoate) | (R)-2,3-Dihydroxy-3-methylbutanoate -> 3-Methyl-2-oxobutanoate + H2O | cytosol | 4.2.1.9 | gene917 | -
3-isopropylmalate dehydrogenase | 3-Carboxy-2-hydroxy-4-methylpentanoate + NAD+ -> 3-Carboxy-4-methyl-2-oxopentanoate + H+ + NADH | cytosol | 1.1.1.85 | gene587 | -
2-Oxo-4-methyl-3-carboxypentanoate decarboxylation | 3-Carboxy-4-methyl-2-oxopentanoate + H+ -> 4-Methyl-2-oxopentanoate + CO2 | cytosol | 1.1.1.85 | gene587 (can also be spontaneous) | -
3-isopropylmalate dehydratase | 3-Carboxy-2-hydroxy-4-methylpentanoate <-> 2-Isopropylmaleate + H2O | cytosol | 4.2.1.33 | gene908 and gene909 | -

Genes: gene1499, gene1500, gene917, gene376, gene587, gene908, gene909, gene1215, gene913, gene4